Nucleotide interconversion in Escherichia coli KTE125
Subsystem of AGORA2 Escherichia coli KTE125, a genome-scale metabolic model of Escherichia coli KTE125, version 2.01. It holds 86 reactions and 74 genes.

1. 2,3-Cyclic UMP 3-nucleotidohydrolase (23PDE2), EC 3.1.4.16
   2,3-cyclic UMP(1-) + H2O => 3-UMP(2-) + H+  (cytosol)
   Genes: WIO_RS00935

2. 2,3-Cyclic CMP 3-nucleotidohydrolase (23PDE4), EC 3.1.4.16
   2,3-Cyclic CMP + H2O => 3-cmp + H+  (cytosol)
   Genes: WIO_RS00935

3. 2,3-Cyclic AMP 3-nucleotidohydrolase (23PDE7), EC 3.1.4.16
   2,3-Cyclic AMP + H2O => 3-AMP(2-) + H+  (cytosol)
   Genes: WIO_RS00935

4. 2,3-Cyclic GMP 3-nucleotidohydrolase (23PDE9), EC 3.1.4.16
   2,3-Cyclic GMP + H2O => 3-GMP + H+  (cytosol)
   Genes: WIO_RS00935

5. Adenylate Kinase (ADK1), EC 2.7.4.3
   AMP + ATP <=> 2 ADP  (cytosol)
   Genes: 1169382.3.549_17.peg

6. Adentylate Kinase (GTP) (ADK3), EC 2.7.4.10, 2.7.4.4
   AMP + GTP <=> ADP + GDP  (cytosol)
   Genes: 1169382.3.549_17.peg

7. Adenylate Cyclase (ADNCYC), EC 4.6.1.1
   ATP => 3,5-cyclic AMP(1-) + Diphosphate  (cytosol)
   Genes: (WIO_RS07160 or WIO_RS03010 or WP_001615502.1) or (WP_001615502.1 or WIO_RS07160 or WIO_RS03010)

8. 3, 5-Cyclic-Nucleotide Phosphodiesterase (PDE1), EC 3.1.4.17, 3.1.4.53
   3,5-cyclic AMP(1-) + H2O => AMP + H+  (cytosol)
   Genes: WIO_RS16200 or WIO_RS07275

9. ADPribose Diphosphatase (ADPRDP), EC 3.6.1.13
   ADPribose + H2O => AMP + 2 H+ + alpha-D-Ribose 5-phosphate  (cytosol)
   Genes: WIO_RS07265

10. AMP nucleosidase (AMPN), EC 3.2.2.4
   AMP + H2O => Adenine + alpha-D-Ribose 5-phosphate  (cytosol)
   Genes: WP_001060244.1 or WIO_RS12815

11. adenine deaminase (ADD), EC 3.5.4.2
   Adenine + H2O + H+ => Hypoxanthine + Ammonium  (cytosol)
   Genes: WIO_RS03670 or WP_001586451.1

12. hypoxanthine dehydrogenase (HXAND), EC 1.17.1.4
   H2O + Hypoxanthine + NAD+ => H+ + NADH + Xanthine  (cytosol)
   Genes: WIO_RS04725 or WIO_RS08310 or WIO_RS08305 or WIO_RS08300

13. Purine-Nucleoside Phosphorylase (Xanthosine) (PUNP7), EC 2.4.2.-, 2.4.2.1
   phosphate + xanthosine <=> alpha-D-Ribose 1-phosphate + Xanthine  (cytosol)
   Genes: WIO_RS20090 or WP_000224879.1

14. Purine-Nucleoside Phosphorylase (Adenosine) (PUNP1), EC 2.4.2.1
   Adenosine + phosphate <=> Adenine + alpha-D-Ribose 1-phosphate  (cytosol)
   Genes: WIO_RS20090 or WP_000224879.1

15. Ap4A hydrolase (AP4AH), EC 3.6.1.41
   P(1),P(4)-bis(5-adenosyl) tetraphosphate(4-) + H2O => 2 ADP + 2 H+  (cytosol)
   Genes: WIO_RS19730

16. 3, 5-Bisphosphate Nucleotidase (BPNT), EC 3.1.3.7, 3.1.3.97
   H2O + adenosine 3,5-bismonophosphate(4-) => AMP + phosphate  (cytosol)
   Genes: WIO_RS00930

17. 3,5-Cyclic-nucleotide 5-nucleotidohydrolase (CNNH)
   3,5-Cyclic nucleotide + H2O <=> Nucleoside 5-phosphate  (cytosol)
   Genes: WIO_RS07275 or WIO_RS16200

18. ATPcytidine 5-Phosphotransferase (CYTDK1), EC 2.7.1.213, 2.7.1.48
   ATP + Cytidine => ADP + CMP + H+  (cytosol)
   Genes: WIO_RS12080 or WP_001295424.1 or (WIO_RS08680 or WP_001587372.1)

19. cytidine kinase (GTP) (CYTDK2), EC 2.7.1.213, 2.7.1.48
   Cytidine + GTP => CMP + GDP + H+  (cytosol)
   Genes: WIO_RS12080 or WP_001295424.1 or (WP_001587372.1 or WIO_RS08680)

20. Cytidylate Kinase (CMP) (CYTK1), EC 2.7.4.14, 2.7.4.25
   ATP + CMP <=> ADP + CDP  (cytosol)
   Genes: WP_000125016.1 or WIO_RS18825

21. adenylate kinase (CTP) (ADK5)
   AMP + CTP <=> ADP + CDP  (cytosol)
   Genes: 1169382.3.549_17.peg

22. Nucleoside-Diphosphate Kinase (ATP:CDP) (NDPK3), EC 2.7.4.6
   ATP + CDP <=> ADP + CTP  (cytosol)
   Genes: WIO_RS09940 or WP_000963837.1

23. dCTP deaminase (DCTPD2), EC 3.5.4.13
   CTP + H2O + H+ => Ammonium + UTP  (cytosol)
   Genes: WIO_RS12085 or WP_001234777.1

24. CTP Synthase (NH3) (CTPS1), EC 6.3.4.2
   ATP + Ammonium + UTP => ADP + CTP + 2 H+ + phosphate  (cytosol)
   Genes: WIO_RS08785 or (WIO_RS06590 or WP_000207680.1)

25. ribonucleoside-triphosphate reductase (CTP) (RNTR3), EC 1.17.4.2
   CTP + Reduced thioredoxin => dCTP + H2O + Oxidized thioredoxin  (cytosol)
   Genes: WIO_RS00810

26. adenylate kinase (dCTP) (ADK8)
   AMP + dCTP <=> ADP + dCDP  (cytosol)
   Genes: 1169382.3.549_17.peg

27. Cytidylate Kinase (dCMP) (CYTK2), EC 2.7.4.13, 2.7.4.14, 2.7.4.25
   ATP + dCMP <=> ADP + dCDP  (cytosol)
   Genes: WIO_RS18825 or WP_000125016.1

28. Nucleoside-Diphosphate Kinase (ATP:dCDP) (NDPK7), EC 2.7.4.6
   ATP + dCDP <=> ADP + dCTP  (cytosol)
   Genes: WIO_RS09940 or WP_000963837.1

29. dCTP deaminase (DCTPD), EC 3.5.4.13
   dCTP + H2O + H+ => dUTP + Ammonium  (cytosol)
   Genes: WP_001234777.1 or WIO_RS12085

30. adenylate kinase (dUTP) (ADK11)
   AMP + dUTP <=> ADP + dUDP  (cytosol)
   Genes: 1169382.3.549_17.peg

31. Nucleoside-Diphosphate Kinase (ATP:dUDP) (NDPK6), EC 2.7.4.6
   ATP + dUDP <=> ADP + dUTP  (cytosol)
   Genes: WIO_RS09940 or WP_000963837.1

32. ATP:dUMP Phosphotransferase (URIDK3), EC 3.2.1.18
   ATP + dUMP <=> ADP + dUDP  (cytosol)
   Genes: WP_001315079.1 or WIO_RS01550 or WIO_RS03815

33. UTPcytidine 5-phosphotransferase (CYTDK4), EC 2.7.1.48
   Cytidine + UTP => CMP + H+ + UDP  (cytosol)
   Genes: WIO_RS12080 or WP_001295424.1 or (WIO_RS08680 or WP_001587372.1)

34. Nucleoside-Diphosphate Kinase (ATP:UDP) (NDPK2), EC 2.7.4.6
   ATP + UDP <=> ADP + UTP  (cytosol)
   Genes: 1169382.3.2853_16.peg

35. ribonucleoside-triphosphate reductase (UTP) (RNTR4), EC 1.17.4.2
   Reduced thioredoxin + UTP => dUTP + H2O + Oxidized thioredoxin  (cytosol)
   Genes: WIO_RS00810

36. Uridine triphosphate:AMP phosphotransferase (UTPATPT), EC 2.7.4.10
   AMP + UTP <=> ADP + UDP  (cytosol)
   Genes: 1169382.3.549_17.peg

37. Ribonucleoside-Diphosphate Reductase (CDP) (RNDR3), EC 1.17.4.1
   CDP + Reduced thioredoxin => dCDP + H2O + Oxidized thioredoxin  (cytosol)
   Genes: WIO_RS11260 or (WIO_RS09315 and WIO_RS09305 and WIO_RS09310) or WIO_RS11265

38. Deoxyguanylate Kinase (dGMP:ATP) (DGK1), EC 2.7.4.12, 2.7.4.13, 2.7.4.8
   ATP + dGMP <=> ADP + dGDP  (cytosol)
   Genes: (WIO_RS03815 or WP_001315079.1 or WIO_RS01550) or (WIO_RS03815 or WIO_RS01550 or WP_001315079.1)

39. adenylate kinase (dGTP) (ADK9)
   AMP + dGTP <=> ADP + dGDP  (cytosol)
   Genes: 1169382.3.549_17.peg

40. Nucleoside-Diphosphate Kinase (ATP:dGDP) (NDPK5), EC 2.7.4.6
   ATP + dGDP <=> ADP + dGTP  (cytosol)
   Genes: WIO_RS09940 or WP_000963837.1

41. Nucleoside triphosphate tripolyhydrolase (NTPTP1), EC 3.1.5.1
   dGTP + H2O => Deoxyguanosine + triphosphate(5-)  (cytosol)
   Genes: WP_000057077.1

42. adenylate kinase (Inorganic triphosphate) (ADK2), EC 2.7.4.3
   AMP + triphosphate(5-) <=> ADP + Diphosphate  (cytosol)
   Genes: WIO_RS22980 or WP_001220233.1

43. Deoxyuridine Kinase (ATP:Deoxyuridine) (DURIK1), EC 2.7.1.145, 2.7.1.21
   ATP + Deoxyuridine => ADP + dUMP + H+  (cytosol)
   Genes: (WIO_RS17305 or WP_000068076.1) or WP_001173673.1

44. Thymidylate Synthase (TMDS), EC 2.1.1.45
   dUMP + 5,10-Methylenetetrahydrofolate => 7,8-Dihydrofolate + dTMP  (cytosol)
   Genes: 1169382.3.3138_20.peg

45. DTMP Kinase (DTMPK), EC 2.7.4.12, 2.7.4.13, 2.7.4.9
   ATP + dTMP => ADP + dTDP  (cytosol)
   Genes: WIO_RS18010 or WP_001257002.1

46. adenylate kinase (dTTP) (ADK10)
   AMP + dTTP <=> ADP + dTDP  (cytosol)
   Genes: 1169382.3.549_17.peg

47. Nucleoside-Diphosphate Kinase (ATP:dTDP) (NDPK4), EC 2.7.4.6
   ATP + dTDP <=> ADP + dTTP  (cytosol)
   Genes: WIO_RS09940 or WP_000963837.1

48. Deoxyuridine Phosphorylase (DURIPP), EC 2.4.2.1, 2.4.2.2, 2.4.2.3, 2.4.2.4
   Deoxyuridine + phosphate <=> 2-Deoxy-D-ribose 1-phosphate + uracil  (cytosol)
   Genes: WIO_RS20090 or WP_000224879.1

49. guanosine-5-triphosphate,3-diphosphate diphosphatase (GTPDPDP), EC 3.6.1.40
   Guanosine 3-diphosphate 5-triphosphate + H2O => H+ + phosphate + Guanosine 3,5-bis(diphosphate)  (cytosol)
   Genes: WIO_RS03145 or WP_001315098.1

50. guanosine-3,5-bis(diphosphate) 3-diphosphatase (PPGPPDP), EC 3.1.7.2
   H2O + Guanosine 3,5-bis(diphosphate) => GDP + Diphosphate  (cytosol)
   Genes: WIO_RS03805 or WIO_RS08775

51. Inosine hydrolase (INSH), EC 3.2.2.8
   H2O + Inosine => Hypoxanthine + D-ribose  (cytosol)
   Genes: (WIO_RS11620 or WIO_RS19840) or WP_001586433.1

52. Nucleoside-Diphosphate Kinase (ATP:GDP) (NDPK1), EC 2.7.4.6
   ATP + GDP <=> ADP + GTP  (cytosol)
   Genes: WIO_RS09940 or WP_000963837.1

53. Nucleoside-Diphosphate Kinase (ATP:DIDP) (NDPK10), EC 2.7.4.6
   ATP + dIDP <=> ADP + dITP(4-)  (cytosol)
   Genes: WP_000963837.1

54. ATP:nucleoside-phosphate phosphotransferase (NPPH)
   ATP + Nucleoside phosphate <=> ADP + Nucleoside diphosphate  (cytosol)
   Genes: WIO_RS01550 or WP_001315079.1 or WIO_RS03815

55. 5-Nucleotidase (dAMP) (NTD6), EC 3.1.3.5, 3.1.3.89
   dAMP(2-) + H2O => 2-deoxyadenosine + phosphate  (cytosol)
   Genes: WIO_RS22325 or WIO_RS02350

56. Deoxyadenosine Deaminase (DADA), EC 3.5.4.4
   2-deoxyadenosine + H2O + H+ => Deoxyinosine + Ammonium  (cytosol)
   Genes: WIO_RS14630 or WP_001587101.1

57. 5-Nucleotidase (AMP) (NTD7), EC 3.1.3.5
   AMP + H2O => Adenosine + phosphate  (cytosol)
   Genes: WIO_RS02350 or WIO_RS22325

58. Adenosine Kinase (ADNK1), EC 2.7.1.20, 2.7.1.74
   Adenosine + ATP => ADP + AMP + H+  (cytosol)
   Genes: WIO_RS19475 or WP_001269520.1

59. 5-Nucleotidase (dGMP) (NTD8), EC 3.1.3.5, 3.1.3.89
   dGMP + H2O => Deoxyguanosine + phosphate  (cytosol)
   Genes: WIO_RS22325 or WIO_RS02350

60. 3, 5-Cyclic-Nucleotide Phosphodiesterase (PDE4), EC 3.1.4.17, 3.1.4.35
   3,5-cyclic GMP(1-) + H2O => GMP + H+  (cytosol)
   Genes: WIO_RS07275 or WIO_RS16200

61. Guanylate Kinase (GMP:ATP) (GK1), EC 2.7.4.8
   ATP + GMP <=> ADP + GDP  (cytosol)
   Genes: (WIO_RS03815 or WP_001315079.1 or WIO_RS01550) or (WIO_RS01550 or WP_001315079.1 or WIO_RS03815)

62. guanylate kinase (GMPdATP) (GK2), EC 2.7.4.8
   dATP + GMP <=> dADP + GDP  (cytosol)
   Genes: WIO_RS01550 or WP_001315079.1 or WIO_RS03815

63. adenylate kinase (dATP) (ADK7)
   AMP + dATP <=> ADP + dADP  (cytosol)
   Genes: 1169382.3.549_17.peg

64. Nucleoside-Diphosphate Kinase (ATP:dADP) (NDPK8), EC 2.7.4.6
   ATP + dADP <=> ADP + dATP  (cytosol)
   Genes: WIO_RS09940 or WP_000963837.1

65. ATP:AMP Phosphotransferase Ec:2.7.4.11 (r0345)
   ATP + dAMP(2-) <=> ADP + dADP  (cytosol)
   Genes: WP_001220233.1 or WIO_RS22980

66. GMP Reductase (GMPR), EC 1.7.1.7
   GMP + 2 H+ + NADPH => IMP + NADP+ + Ammonium  (cytosol)
   Genes: 1169382.3.151.peg

67. Adenylosuccinate Synthase (ADSS), EC 6.3.4.4
   L-aspartate + GTP + IMP => N6-(1,2-Dicarboxyethyl)-AMP + GDP + 2 H+ + phosphate  (cytosol)
   Genes: 1169382.3.4600.peg

68. IMP Dehydrogenase (IMPD), EC 1.1.1.205
   H2O + IMP + NAD+ => H+ + NADH + Xanthosine 5-phosphate  (cytosol)
   Genes: 1169382.3.2839_19.peg

69. GMP Synthase (GMPS2), EC 6.3.5.2
   ATP + L-glutamine + H2O + Xanthosine 5-phosphate => AMP + L-glutamate + GMP + 2 H+ + Diphosphate  (cytosol)
   Genes: 1169382.3.2840_17.peg

70. 5-Nucleotidase (GMP) (NTD9), EC 3.1.3.5
   GMP + H2O => Guanosine + phosphate  (cytosol)
   Genes: WIO_RS02350 or WIO_RS22325

71. Guanosine ribohydrolase (GNNUC), EC 3.2.2.1
   Guanosine + H2O => Guanine + D-ribose  (cytosol)
   Genes: WIO_RS19840 or WIO_RS11620

72. guanosine kinase (GSNK), EC 2.7.1.73
   ATP + Guanosine => ADP + GMP + H+  (cytosol)
   Genes: WIO_RS22965

73. Guanosine Aminohydrolase (r1384), EC 3.5.4.15
   Guanosine + H2O + H+ <=> Ammonium + xanthosine  (cytosol)
   Genes: WIO_RS12310

74. Xanthosine hydrolase (XTSNH), EC 3.2.2.8
   H2O + xanthosine => D-ribose + Xanthine  (cytosol)
   Genes: WIO_RS19840 or WIO_RS11620

75. 5-Nucleotidase (XMP) (NTD10), EC 3.1.3.5
   H2O + Xanthosine 5-phosphate => phosphate + xanthosine  (cytosol)
   Genes: WIO_RS22325 or WIO_RS02350

76. Ribonucleoside-Diphosphate Reductase (ADP) (RNDR1), EC 1.17.4.1
   ADP + Reduced thioredoxin => dADP + H2O + Oxidized thioredoxin  (cytosol)
   Genes: WIO_RS11260 or (WIO_RS09305 and WIO_RS09315 and WIO_RS09310) or WIO_RS11265

77. Ribonucleoside-Diphosphate Reductase (GDP) (RNDR2), EC 1.17.4.1
   GDP + Reduced thioredoxin => dGDP + H2O + Oxidized thioredoxin  (cytosol)
   Genes: WIO_RS11260 or (WIO_RS09315 and WIO_RS09305 and WIO_RS09310) or WIO_RS11265

78. Ribonucleoside-Diphosphate Reductase (UDP) (RNDR4), EC 1.17.4.1
   Reduced thioredoxin + UDP => dUDP + H2O + Oxidized thioredoxin  (cytosol)
   Genes: WIO_RS11260 or (WIO_RS09310 and WIO_RS09305 and WIO_RS09315) or WIO_RS11265

79. ribonucleoside-triphosphate reductase (ATP) (RNTR1), EC 1.17.4.2
   ATP + Reduced thioredoxin => dATP + H2O + Oxidized thioredoxin  (cytosol)
   Genes: WIO_RS00810

80. ribonucleoside-triphosphate reductase (GTP) (RNTR2), EC 1.17.4.2
   GTP + Reduced thioredoxin => dGTP + H2O + Oxidized thioredoxin  (cytosol)
   Genes: WIO_RS00810

81. Sulfate Adenylyltransferase (SADT), EC 2.7.7.4
   ATP + H+ + sulfate => 5-adenylyl sulfate(2-) + Diphosphate  (cytosol)
   Genes: 1169382.3.3057_9.peg or 1169382.3.3058_10.peg

82. Adenylyl-Sulfate Kinase (ADSK), EC 2.7.1.25
   5-adenylyl sulfate(2-) + ATP => ADP + H+ + Phosphoadenosine phosphosulfate  (cytosol)
   Genes: 1169382.3.3056.peg

83. Thymidine Kinase (ATP:Thymidine) (TMDK1), EC 2.7.1.145, 2.7.1.21
   ATP + Thymidine => ADP + dTMP + H+  (cytosol)
   Genes: (WP_000068076.1 or WIO_RS17305) or WP_001173673.1

84. UMP Kinase (UMPK), EC 2.7.4.14, 2.7.4.22, 2.7.4.4
   ATP + UMP <=> ADP + UDP  (cytosol)
   Genes: (WIO_RS22980 or WP_001220233.1) or (WIO_RS01550 or WP_001315079.1 or WIO_RS03815)

85. ITPcytidine 5-phosphotransferase (CYTDK3), EC 2.7.4.14
   Cytidine + ITP(3-) => CMP + H+ + IDP(3-)  (cytosol)
   Genes: (WP_000125016.1 or WIO_RS18825) or (WIO_RS08680 or WP_001587372.1)

86. Nucleoside-Diphosphate Kinase (ATP:IDP) (NDPK9), EC 2.7.4.6
   ATP + IDP(3-) <=> ADP + ITP(3-)  (cytosol)
   Genes: WIO_RS09940 or WP_000963837.1

Genes: WIO_RS00935, WIO_RS03670, WP_001586451.1, 1169382.3.549_17.peg, WIO_RS22980, WP_001220233.1, WIO_RS07160, WIO_RS03010, WP_001615502.1, WIO_RS19475, WP_001269520.1, WIO_RS07265, 1169382.3.3056.peg, 1169382.3.4600.peg, WP_001060244.1, WIO_RS12815, WIO_RS19730, WIO_RS00930, WIO_RS07275, WIO_RS16200, WIO_RS08785, WIO_RS06590, WP_000207680.1, WIO_RS12080, WP_001295424.1, WIO_RS08680, WP_001587372.1, WP_000125016.1, WIO_RS18825, WIO_RS14630, WP_001587101.1, WP_001234777.1, WIO_RS12085, WIO_RS03815, WP_001315079.1, WIO_RS01550, WIO_RS18010, WP_001257002.1, WIO_RS17305, WP_000068076.1, WP_001173673.1, WIO_RS20090, WP_000224879.1, 1169382.3.151.peg, 1169382.3.2840_17.peg, WIO_RS19840, WIO_RS11620, WIO_RS22965, WIO_RS03145, WP_001315098.1, WIO_RS04725, WIO_RS08310, WIO_RS08305, WIO_RS08300, 1169382.3.2839_19.peg, WP_001586433.1, WIO_RS09940, WP_000963837.1, 1169382.3.2853_16.peg, WIO_RS22325, WIO_RS02350, WP_000057077.1, WIO_RS03805, WIO_RS08775, WIO_RS11260, WIO_RS09305, WIO_RS09315, WIO_RS09310, WIO_RS11265, WIO_RS00810, 1169382.3.3057_9.peg, 1169382.3.3058_10.peg, 1169382.3.3138_20.peg, WIO_RS12310